Chlorocyclohexane and chlorobenzene degradation in an organism or community that the file does not name
Subsystem of Azorhizobium_SEED_model (AzizBenA/iABA974_SoF1_GEM), a genome-scale metabolic model of an organism or community that the file does not name. It holds 3 reactions and 1 gene.
The model file names no subsystems; reactions are grouped by the subsystem or pathway that their identifiers have in BiGG, VMH, KEGG or MetaCyc, so a group may be only a fragment of its pathway.

reaction | equation | compartment | EC | gene rule | PMID
rxn04648_c0: catechol:oxygen 1,2-oxidoreductase | O2 + 3,4,6-Trichlorocatechol <=> 2 H+ + 2,3,5-Trichloro-cis,cis-muconate | cytosol_0 | 1.13.11.1 | fig|6666666.1103130.peg.386 | -
rxn02969_c0: rxn02969 | O2 + 4-Chlorocatechol <=> 2 H+ + 3-Chloro-cis,cis-muconate | cytosol_0 | 1.13.11.1 | fig|6666666.1103130.peg.386 | -
rxn04654_c0: catechol:oxygen 1,2-oxidoreductase | O2 + 3-Chlorocatechol <=> 2 H+ + 2-Chloro-cis,cis-muconate | cytosol_0 | 1.13.11.1 | fig|6666666.1103130.peg.386 | -